AAA027L06_SEED_model (joshamilton/Hamilton_acI_2017): Porphyrin and chlorophyll metabolism
Organism: an organism or community that the file does not name
4 reactions and 4 genes.
The model file names no subsystems; reactions are grouped by the subsystem or pathway that their identifiers have in BiGG, VMH, KEGG or MetaCyc, so a group may be only a fragment of its pathway.

1. (S)-4-Amino-5-oxopentanoate 4,5-aminomutase, EC 5.4.3.8
   5-Aminolevulinate ⇌ L-Glutamate1-semialdehyde  (cytosol_0)
   Genes: AAA027L06_CDS_1263

2. Heme O synthase, EC 2.5.1.-
   Heme + H2O + Farnesyldiphosphate ⇌ PPi + hemeO  (cytosol_0)
   Genes: AAA027L06_CDS_1343

3. L-Glutamate:tRNA(Glu) ligase (AMP-forming), EC 6.1.1.24
   H+ + ATP + tRNA-Glu + L-Glutamate → AMP + L-Glutamyl-tRNA-Glu + PPi  (cytosol_0)
   Genes: AAA027L06_CDS_1855

4. Coproporphyrinogen:oxygen oxidoreductase(decarboxylating), EC 1.3.3.3
   2 H+ + CoproporphyrinogenIII + O2 ⇌ 2 H2O + 2 CO2 + ProtoporphyrinogenIX  (cytosol_0)
   Genes: AAA027L06_CDS_1864

Genes: AAA027L06_CDS_1263, AAA027L06_CDS_1343, AAA027L06_CDS_1855, AAA027L06_CDS_1864